De Novo Triacylglycerol Biosynthesis TG(22:0/13:0/12:0) (SMP0158462, PW160131)

Organism: Bos taurus
Category: Metabolite Pathway / Metabolic
Propagated by homology from SMP0026552

Description:
A triglyceride (TG, triacylglycerol, TAG, or triacylglyceride) is an ester derived from glycerol and three fatty acids. Triglycerides are the main constituents of body fat in humans and other animals, as well as vegetable fat. They are also present in the blood to enable the bidirectional transference of adipose fat and blood glucose from the liver, and are a major component of human skin oils. (Wikipedia) De novo biosynthesis of triglycerides is also known as the phosphatidic acid pathway, and it is mainly associated with the liver and adipose tissue. All membrane-localized enzymes are coloured dark green in the image. First, dihydroxyacetone phosphate (or glycerone phosphate) from glycolysis is used by the cytosolic enzyme glycerol-3-phosphate dehydrogenase [NAD(+)] to synthesize sn-glycerol 3-phosphate. Second, the mitochondrial outer membrane enzyme glycerol-3-phosphate acyltransferase esterifies an acyl-group to the sn-1 position of sn-glycerol 3-phosphate to form 1-acyl-sn-glycerol 3-phosphate (lysophosphatidic acid or LPA). The next three steps are localized to the endoplasmic reticulum membrane. The enzyme 1-acyl-sn-glycerol-3-phosphate acyltransferase converts LPA into phosphatidic acid (1,2-diacyl-sn-glycerol 3-phosphate) by esterifying an acyl-group to the sn-2 position of the glycerol backbone. Next, magnesium-dependent phosphatidate phosphatase catalyzes the conversion of phosphatidic acid into diacylglycerol. Last, the enzyme diacylglycerol O-acyltransferase synthesizes triacylglycerol from diacylglycerol and a fatty acyl-CoA.

Reactions among these elements:
1. Dihydroxyacetone phosphate + NADH => Glycerol 3-phosphate + NAD; enzyme: Glycerol-3-phosphate dehydrogenase [NAD(+)], cytoplasmic (GPD1)
2. Docosanoyl-CoA + Glycerol 3-phosphate => Coenzyme A + LysoPA(22:0/0:0); enzyme: Glycerol-3-phosphate acyltransferase (GNPAT)
3. LysoPA(22:0/0:0) + Tridecanoyl-CoA => Coenzyme A + PA(22:0/13:0); enzyme: 1-Acyl-sn-glycerol-3-phosphate acyltransferase (AGPAT1)
4. PA(22:0/13:0) + Water => DG(22:0/13:0/0:0) + Phosphate; enzyme: Phosphatidate phosphatase
5. DG(22:0/13:0/0:0) + Lauroyl-CoA => TG(22:0/13:0/12:0) + Coenzyme A; enzyme: Diacylglycerol O-acyltransferase

Proteins:
Glycerol-3-phosphate dehydrogenase [NAD(+)], cytoplasmic (GPD1, Q5EA88)

Metabolites:
Coenzyme A; DG(22:0/13:0/0:0); Dihydroxyacetone phosphate; Docosanoyl-CoA; Glycerol 3-phosphate; Hydrogen Ion; Lauroyl-CoA; LysoPA(22:0/0:0); NAD; NADH; PA(22:0/13:0); Phosphate; TG(22:0/13:0/12:0); Tridecanoyl-CoA; Water

References:
PMID 16305752, PMID 16276094, PMID 11860120, PMID 19393038, PMID 11827942, PMID 12077321